Biosynthesis of cofactors - Ramlibacter tataouinensis (part 1 of 2)
KEGG pathway rta01240
Organism: Ramlibacter tataouinensis (Prokaryotes > Bacteria > Betaproteobacteria > Ramlibacter)
Projected from a reference pathway through KEGG orthologs, so not all of it need apply to this organism.
Class: Pathway map

Heme biosynthesis, plants and bacteria, glutamate => heme (module M00121, complete in this genome)
(1) L-Glutamate => L-Glutamyl-tRNA(Glu). tRNA(Glu) + L-Glutamate + ATP <=> L-Glutamyl-tRNA(Glu) + Diphosphate + AMP (R05578, EC 6.1.1.17). Catalysed by glutamyl-tRNA synthetase: gltX (Rta_10710).
(2) L-Glutamyl-tRNA(Glu) => (S)-4-Amino-5-oxopentanoate. L-Glutamyl-tRNA(Glu) + NADPH + H+ <=> (S)-4-Amino-5-oxopentanoate + tRNA(Glu) + NADP+ (R04109, EC 1.2.1.70). Catalysed by glutamyl-tRNA reductase: hemA (Rta_29000).
(3) (S)-4-Amino-5-oxopentanoate => 5-Aminolevulinate. 5-Aminolevulinate <=> (S)-4-Amino-5-oxopentanoate (R02272, EC 5.4.3.8). Catalysed by glutamate-1-semialdehyde 2,1-aminomutase: hemL (Rta_34190).
(4) 5-Aminolevulinate => Porphobilinogen. 2 5-Aminolevulinate <=> Porphobilinogen + 2 H2O (R00036, EC 4.2.1.24). Catalysed by porphobilinogen synthase: hemB (Rta_03150).
(5) Porphobilinogen => Hydroxymethylbilane. 4 Porphobilinogen + H2O <=> Hydroxymethylbilane + 4 Ammonia (R00084, EC 2.5.1.61). Catalysed by hydroxymethylbilane synthase: hemC (Rta_28680).
(6) Hydroxymethylbilane => Uroporphyrinogen III. Hydroxymethylbilane <=> Uroporphyrinogen III + H2O (R03165, EC 4.2.1.75). Catalysed by uroporphyrinogen-III synthase: Rta_28670.
(7) Uroporphyrinogen III => Coproporphyrinogen III. Uroporphyrinogen III <=> Coproporphyrinogen III + 4 CO2 (R03197, EC 4.1.1.37). Catalysed by uroporphyrinogen decarboxylase: hemE (Rta_05000).
(8) Coproporphyrinogen III => Protoporphyrinogen IX. Coproporphyrinogen III + Oxygen <=> Protoporphyrinogen IX + 2 CO2 + 2 H2O (R03220, EC 1.3.3.3). Catalysed by coproporphyrinogen III oxidase: hemF (Rta_21180).
(9) Protoporphyrinogen IX => Protoporphyrin. Protoporphyrinogen IX + 3 Acceptor <=> Protoporphyrin + 3 Reduced acceptor (R12605, EC 1.3.99.-). Catalysed by protoporphyrinogen IX oxidase: Rta_03160.
(10) Protoporphyrin => Heme. Protoporphyrin + Fe2+ <=> Heme + 2 H+ (R00310, EC 4.98.1.1). Catalysed by protoporphyrin/coproporphyrin ferrochelatase: hemH (Rta_15700).

Cobalamin biosynthesis, cobyrinate a,c-diamide => cobalamin (module M00122, complete in this genome)
(1) Cob(II)yrinate a,c diamide => Adenosyl cobyrinate a,c diamide. 2 ATP + 2 Cob(II)yrinate a,c diamide + [Reduced NADPH---hemoprotein reductase] <=> 2 Triphosphate + 2 Adenosyl cobyrinate a,c diamide + [Oxidized NADPH---hemoprotein reductase] (R12184, EC 2.5.1.17). Catalysed by cob(I)alamin adenosyltransferase: Rta_00890; cob(I)alamin adenosyltransferase: Rta_16420.
(2) Adenosyl cobyrinate a,c diamide => Adenosyl cobyrinate hexaamide. Adenosyl cobyrinate a,c diamide + 4 L-Glutamine + 4 ATP + 4 H2O <=> Adenosyl cobyrinate hexaamide + 4 L-Glutamate + 4 Orthophosphate + 4 ADP (R05225, EC 6.3.5.10). Catalysed by adenosylcobyric acid synthase: Rta_16450.
(3) Adenosyl cobyrinate hexaamide => Adenosyl cobinamide. ATP + Adenosyl cobyrinate hexaamide + (R)-1-Aminopropan-2-ol <=> ADP + Orthophosphate + Adenosyl cobinamide (R07302, EC 6.3.1.10). Catalysed by adenosylcobinamide-phosphate synthase: Rta_12150, Rta_16430.
(4) Adenosyl cobinamide => Adenosyl cobinamide phosphate. Adenosyl cobinamide + ATP <=> Adenosyl cobinamide phosphate + ADP (R05221, EC 2.7.1.156). Catalysed by adenosylcobinamide kinase / adenosylcobinamide-phosphate guanylyltransferase: Rta_16370. Alternatively: Adenosyl cobinamide + GTP <=> Adenosyl cobinamide phosphate + GDP (R06558, EC 2.7.1.156). Catalysed by adenosylcobinamide kinase / adenosylcobinamide-phosphate guanylyltransferase: Rta_16370.
  Alternative to steps 3-4: Adenosyl cobyrinate hexaamide => Adenosyl cobinamide phosphate. Adenosyl cobyrinate hexaamide + D-1-Aminopropan-2-ol O-phosphate + ATP <=> Adenosyl cobinamide phosphate + ADP + Orthophosphate (R06529, EC 6.3.1.10). Catalysed by adenosylcobinamide-phosphate synthase: Rta_12150, Rta_16430.
(5) Adenosyl cobinamide phosphate => Adenosine-GDP-cobinamide. Adenosyl cobinamide phosphate + GTP <=> Adenosine-GDP-cobinamide + Diphosphate (R05222, EC 2.7.7.62). Catalysed by adenosylcobinamide kinase / adenosylcobinamide-phosphate guanylyltransferase: Rta_16370.
(6) New starting compound: Dimethylbenzimidazole => N1-(5-Phospho-alpha-D-ribosyl)-5,6-dimethylbenzimidazole. Nicotinate D-ribonucleotide + Dimethylbenzimidazole <=> Nicotinate + N1-(5-Phospho-alpha-D-ribosyl)-5,6-dimethylbenzimidazole + H+ (R04148, EC 2.4.2.21). Catalysed by nicotinate-nucleotide--dimethylbenzimidazole phosphoribosyltransferase: Rta_16460.
(7) N1-(5-Phospho-alpha-D-ribosyl)-5,6-dimethylbenzimidazole => alpha-Ribazole. N1-(5-Phospho-alpha-D-ribosyl)-5,6-dimethylbenzimidazole + H2O <=> alpha-Ribazole + Orthophosphate (R04594, EC 3.1.3.73). Catalysed by alpha-ribazole phosphatase: Rta_16480.
(8) Adenosine-GDP-cobinamide + alpha-Ribazole => Cobamide coenzyme. Cobamide coenzyme + GMP <=> Adenosine-GDP-cobinamide + alpha-Ribazole (R05223, EC 2.7.8.26). Catalysed by adenosylcobinamide-GDP ribazoletransferase: Rta_16470, Rta_35310.

Riboflavin biosynthesis, plants and bacteria, GTP => riboflavin/FMN/FAD (module M00125, complete in this genome)
(1) GTP => 2,5-Diamino-6-(5-phospho-D-ribosylamino)pyrimidin-4(3H)-one. GTP + 4 H2O <=> Formate + 2,5-Diamino-6-(5-phospho-D-ribosylamino)pyrimidin-4(3H)-one + 2 Orthophosphate (R00425, EC 3.5.4.25). Catalysed by 3,4-dihydroxy 2-butanone 4-phosphate synthase / GTP cyclohydrolase II: ribAB (Rta_15210).
(2) 2,5-Diamino-6-(5-phospho-D-ribosylamino)pyrimidin-4(3H)-one => 5-Amino-6-(5'-phosphoribosylamino)uracil. 2,5-Diamino-6-(5-phospho-D-ribosylamino)pyrimidin-4(3H)-one + H2O <=> 5-Amino-6-(5'-phosphoribosylamino)uracil + Ammonia (R03459, EC 3.5.4.26). Catalysed by diaminohydroxyphosphoribosylaminopyrimidine deaminase / 5-amino-6-(5-phosphoribosylamino)uracil reductase: ribD (Rta_15230).
(3) 5-Amino-6-(5'-phosphoribosylamino)uracil => 5-Amino-6-(5'-phospho-D-ribitylamino)uracil. 5-Amino-6-(5'-phospho-D-ribitylamino)uracil + NADP+ <=> 5-Amino-6-(5'-phosphoribosylamino)uracil + NADPH + H+ (R03458, EC 1.1.1.193). Catalysed by diaminohydroxyphosphoribosylaminopyrimidine deaminase / 5-amino-6-(5-phosphoribosylamino)uracil reductase: ribD.
(4) 5-Amino-6-(5'-phospho-D-ribitylamino)uracil => 5-Amino-6-(1-D-ribitylamino)uracil. 5-Amino-6-(5'-phospho-D-ribitylamino)uracil + H2O <=> 5-Amino-6-(1-D-ribitylamino)uracil + Orthophosphate (R07280, EC 3.1.3.104). Catalysed by FMN hydrolase / 5-amino-6-(5-phospho-D-ribitylamino)uracil phosphatase: Rta_15710.
(5) New starting compound: D-Ribulose 5-phosphate => L-3,4-Dihydroxybutan-2-one 4-phosphate. D-Ribulose 5-phosphate <=> L-3,4-Dihydroxybutan-2-one 4-phosphate + Formate (R07281, EC 4.1.99.12). Catalysed by 3,4-dihydroxy 2-butanone 4-phosphate synthase: ribB (Rta_35090); 3,4-dihydroxy 2-butanone 4-phosphate synthase / GTP cyclohydrolase II: ribAB.
(6) 5-Amino-6-(1-D-ribitylamino)uracil + L-3,4-Dihydroxybutan-2-one 4-phosphate => 6,7-Dimethyl-8-(D-ribityl)lumazine. 5-Amino-6-(1-D-ribitylamino)uracil + L-3,4-Dihydroxybutan-2-one 4-phosphate <=> 6,7-Dimethyl-8-(D-ribityl)lumazine + 2 H2O + Orthophosphate (R04457, EC 2.5.1.78). Catalysed by 6,7-dimethyl-8-ribityllumazine synthase: ribH (Rta_15200).
(7) 6,7-Dimethyl-8-(D-ribityl)lumazine => Riboflavin. 2 6,7-Dimethyl-8-(D-ribityl)lumazine <=> Riboflavin + 5-Amino-6-(1-D-ribitylamino)uracil (R00066, EC 2.5.1.9). Catalysed by riboflavin synthase: ribE (Rta_15220).
(8) Riboflavin => FMN. ATP + Riboflavin <=> ADP + FMN (R00549, EC 2.7.1.26). Catalysed by riboflavin kinase / FMN adenylyltransferase: ribF (Rta_31780).
(9) FMN => FAD. ATP + FMN <=> Diphosphate + FAD (R00161, EC 2.7.7.2). Catalysed by riboflavin kinase / FMN adenylyltransferase: ribF.

Tetrahydrofolate biosynthesis, GTP => THF (module M00126, complete in this genome)
(1) GTP => Formamidopyrimidine nucleoside triphosphate. GTP + H2O <=> Formamidopyrimidine nucleoside triphosphate (R00428, EC 3.5.4.16). Catalysed by GTP cyclohydrolase IA: Rta_31070.
(2) Formamidopyrimidine nucleoside triphosphate => 2,5-Diaminopyrimidine nucleoside triphosphate. Formamidopyrimidine nucleoside triphosphate + H2O <=> 2,5-Diaminopyrimidine nucleoside triphosphate + Formate (R05046, EC 3.5.4.16). Catalysed by GTP cyclohydrolase IA: Rta_31070.
(3) 2,5-Diaminopyrimidine nucleoside triphosphate <=> 2,5-Diamino-6-(5'-triphosphoryl-3',4'-trihydroxy-2'-oxopentyl)-amino-4-oxopyrimidine (R05048, EC 3.5.4.16). Catalysed by GTP cyclohydrolase IA: Rta_31070.
(4) 2,5-Diamino-6-(5'-triphosphoryl-3',4'-trihydroxy-2'-oxopentyl)-amino-4-oxopyrimidine => 7,8-Dihydroneopterin 3'-triphosphate. 7,8-Dihydroneopterin 3'-triphosphate + H2O <=> 2,5-Diamino-6-(5'-triphosphoryl-3',4'-trihydroxy-2'-oxopentyl)-amino-4-oxopyrimidine (R04639, EC 3.5.4.16). Catalysed by GTP cyclohydrolase IA: Rta_31070.
(5) 7,8-Dihydroneopterin 3'-triphosphate => Dihydroneopterin phosphate. 7,8-Dihydroneopterin 3'-triphosphate + H2O <=> Dihydroneopterin phosphate + Diphosphate (R04638, EC 3.6.1.67). Catalysed by dihydroneopterin triphosphate diphosphatase: nudB (Rta_31130).
(6) Dihydroneopterin phosphate => 7,8-Dihydroneopterin. Reaction R04621. No gene is listed for this step.
  Alternative to steps 5-6: 7,8-Dihydroneopterin 3'-triphosphate => 7,8-Dihydroneopterin. 7,8-Dihydroneopterin 3'-triphosphate + 3 H2O <=> 7,8-Dihydroneopterin + 3 Orthophosphate (R04620, EC 3.1.3.1). Catalysed by alkaline phosphatase D: phoD (Rta_17200).
(7) 7,8-Dihydroneopterin => 6-(Hydroxymethyl)-7,8-dihydropterin. 7,8-Dihydroneopterin <=> Glycolaldehyde + 6-(Hydroxymethyl)-7,8-dihydropterin (R03504, EC 4.1.2.25). Catalysed by 7,8-dihydroneopterin aldolase/epimerase/oxygenase: Rta_07240.
(8) 6-(Hydroxymethyl)-7,8-dihydropterin => 6-Hydroxymethyl-7,8-dihydropterin diphosphate. ATP + 6-(Hydroxymethyl)-7,8-dihydropterin <=> AMP + 6-Hydroxymethyl-7,8-dihydropterin diphosphate (R03503, EC 2.7.6.3). Catalysed by 2-amino-4-hydroxy-6-hydroxymethyldihydropteridine diphosphokinase: folK (Rta_27770).
(9) From the product of step 7: 6-(Hydroxymethyl)-7,8-dihydropterin => Dihydropteroate. 6-(Hydroxymethyl)-7,8-dihydropterin + 4-Aminobenzoate <=> Dihydropteroate + H2O (R03066, EC 2.5.1.15). Catalysed by dihydropteroate synthase: folP (Rta_17740).
(10) From the product of step 8: 6-Hydroxymethyl-7,8-dihydropterin diphosphate => Dihydropteroate. 6-Hydroxymethyl-7,8-dihydropterin diphosphate + 4-Aminobenzoate <=> Diphosphate + Dihydropteroate (R03067, EC 2.5.1.15). Catalysed by dihydropteroate synthase: folP.
(11) Dihydropteroate => Dihydrofolate. ATP + Dihydropteroate + L-Glutamate <=> ADP + Orthophosphate + Dihydrofolate (R02237, EC 6.3.2.12, 6.3.2.17). Catalysed by dihydrofolate synthase / folylpolyglutamate synthase: folC (Rta_10660).
(12) Dihydrofolate <=> Tetrahydrofolate. Tetrahydrofolate + NAD+ <=> Dihydrofolate + NADH + H+ (R00936, EC 1.5.1.3). Catalysed by dihydrofolate reductase: folA (Rta_14480). Alternatively: Tetrahydrofolate + NADP+ <=> Dihydrofolate + NADPH + H+ (R00939, EC 1.5.1.3). Catalysed by dihydrofolate reductase: folA.

Pyrimidine ribonucleotide biosynthesis, UMP => UDP/UTP,CDP/CTP (module M00052, complete in this genome)
(1) UMP <=> UDP. ATP + UMP <=> ADP + UDP (R00158, EC 2.7.4.22). Catalysed by uridylate kinase: Rta_17450.
(2) UDP <=> UTP. ATP + UDP <=> ADP + UTP (R00156, EC 2.7.4.6). Catalysed by nucleoside-diphosphate kinase: ndk (Rta_18900).
(3) UTP => CTP. ATP + UTP + Ammonia <=> ADP + Orthophosphate + CTP (R00571, EC 6.3.4.2). Catalysed by CTP synthase: pyrG (Rta_25790). Alternatively: ATP + UTP + L-Glutamine + H2O <=> ADP + Orthophosphate + CTP + L-Glutamate (R00573, EC 6.3.4.2). Catalysed by CTP synthase: pyrG.
(4) CTP <=> CDP. ATP + CDP <=> ADP + CTP (R00570, EC 2.7.4.6). Catalysed by nucleoside-diphosphate kinase: ndk.

NAD biosynthesis, aspartate => quinolinate => NAD (module M00115, complete in this genome)
(1) L-Aspartate => Iminoaspartate. L-Aspartate + Oxygen <=> Iminoaspartate + Hydrogen peroxide (R00481, EC 1.4.3.16). Catalysed by L-aspartate oxidase: nadB (Rta_30670).
(2) Iminoaspartate => Quinolinate. Quinolinate + 2 H2O + Orthophosphate <=> Iminoaspartate + Glycerone phosphate (R04292, EC 2.5.1.72). Catalysed by quinolinate synthase: nadA (Rta_30690).
(3) Quinolinate => Nicotinate D-ribonucleotide. Nicotinate D-ribonucleotide + Diphosphate + CO2 <=> Quinolinate + 5-Phospho-alpha-D-ribose 1-diphosphate (R03348, EC 2.4.2.19). Catalysed by nicotinate-nucleotide pyrophosphorylase (carboxylating): nadC (Rta_30700).
(4) Nicotinate D-ribonucleotide => Deamino-NAD+. ATP + Nicotinate D-ribonucleotide <=> Diphosphate + Deamino-NAD+ (R03005, EC 2.7.7.18). Catalysed by nicotinate-nucleotide adenylyltransferase: Rta_21170.
(5) Deamino-NAD+ => NAD+. ATP + Deamino-NAD+ + L-Glutamine + H2O <=> AMP + Diphosphate + NAD+ + L-Glutamate (R00257, EC 6.3.5.1). Catalysed by NAD+ synthase (glutamine-hydrolysing): nadE (Rta_23030).

Coenzyme A biosynthesis, pantothenate => CoA (module M00120, complete in this genome)
(1) Pantothenate => D-4'-Phosphopantothenate. ATP + Pantothenate <=> ADP + D-4'-Phosphopantothenate (R03018, EC 2.7.1.33). Catalysed by type III pantothenate kinase: Rta_08530.
(2) D-4'-Phosphopantothenate => (R)-4'-Phosphopantothenoyl-L-cysteine. CTP + D-4'-Phosphopantothenate + L-Cysteine <=> CMP + Diphosphate + (R)-4'-Phosphopantothenoyl-L-cysteine (R04231, EC 6.3.2.5). Catalysed by phosphopantothenoylcysteine decarboxylase / phosphopantothenate---cysteine ligase: coaBC (Rta_25780).
(3) (R)-4'-Phosphopantothenoyl-L-cysteine => Pantetheine 4'-phosphate. (R)-4'-Phosphopantothenoyl-L-cysteine <=> Pantetheine 4'-phosphate + CO2 (R03269, EC 4.1.1.36). Catalysed by phosphopantothenoylcysteine decarboxylase / phosphopantothenate---cysteine ligase: coaBC.
(4) Pantetheine 4'-phosphate => Dephospho-CoA. ATP + Pantetheine 4'-phosphate <=> Diphosphate + Dephospho-CoA (R03035, EC 2.7.7.3). Catalysed by pantetheine-phosphate adenylyltransferase: coaD (Rta_33470).
(5) Dephospho-CoA => CoA. ATP + Dephospho-CoA <=> ADP + CoA (R00130, EC 2.7.1.24). Catalysed by dephospho-CoA kinase: coaE (Rta_29170).

Molybdenum cofactor biosynthesis, GTP => molybdenum cofactor (module M00880, complete in this genome)
(1) GTP => (8S)-3',8-Cyclo-7,8-dihydroguanosine 5'-triphosphate. GTP + S-Adenosyl-L-methionine + Reduced acceptor <=> (8S)-3',8-Cyclo-7,8-dihydroguanosine 5'-triphosphate + 5'-Deoxyadenosine + L-Methionine + Acceptor (R09394, EC 4.1.99.22). Catalysed by GTP 3',8-cyclase: moaA (Rta_23120).
(2) (8S)-3',8-Cyclo-7,8-dihydroguanosine 5'-triphosphate => Precursor Z. (8S)-3',8-Cyclo-7,8-dihydroguanosine 5'-triphosphate + H2O <=> Precursor Z + Diphosphate (R11372, EC 4.6.1.17). Catalysed by cyclic pyranopterin monophosphate synthase: moaC (Rta_37320).
(3) Precursor Z => Molybdopterin. Precursor Z + 2 Thiocarboxy-[sulfur-carrier protein] <=> Molybdopterin + 2 Sulfur-carrier protein (R09395, EC 2.8.1.12). Catalysed by molybdopterin synthase catalytic subunit: moaE (Rta_23970).
(4) Molybdopterin => Adenylated molybdopterin. ATP + Molybdopterin <=> Diphosphate + Adenylated molybdopterin (R09726, EC 2.7.7.75). Catalysed by molybdopterin adenylyltransferase: mog (Rta_26720).
(5) Adenylated molybdopterin => Molybdoenzyme molybdenum cofactor. Adenylated molybdopterin + Molybdate <=> Molybdoenzyme molybdenum cofactor + AMP + H2O (R09735, EC 2.10.1.1). Catalysed by molybdopterin molybdotransferase: moeA (Rta_23140), moeA (Rta_23990).

Adenine ribonucleotide biosynthesis, IMP => ADP,ATP (module M00049, complete in this genome)
(1) IMP => N6-(1,2-Dicarboxyethyl)-AMP. GTP + IMP + L-Aspartate <=> GDP + Orthophosphate + N6-(1,2-Dicarboxyethyl)-AMP (R01135, EC 6.3.4.4). Catalysed by adenylosuccinate synthase: purA (Rta_19050).
(2) N6-(1,2-Dicarboxyethyl)-AMP => AMP. N6-(1,2-Dicarboxyethyl)-AMP <=> Fumarate + AMP (R01083, EC 4.3.2.2). Catalysed by adenylosuccinate lyase: purB (Rta_37250).
(3) AMP => ADP. ATP + AMP <=> 2 ADP (R00127, EC 2.7.4.3). Catalysed by adenylate kinase: adk (Rta_21950).
(4) ADP => ATP. ATP + NDP <=> ADP + Nucleoside triphosphate (R00331, EC 2.7.4.6). Catalysed by nucleoside-diphosphate kinase: ndk.

Lipoic acid biosynthesis, plants and bacteria, octanoyl-ACP => dihydrolipoyl-E2/H (module M00881, complete in this genome)
(1) Octanoyl-[acp] => [Lipoyl-carrier protein E2]-N6-octanoyl-L-lysine. Octanoyl-[acp] + Lipoyl-carrier protein E2 <=> [Lipoyl-carrier protein E2]-N6-octanoyl-L-lysine + Acyl-carrier protein (R12427, EC 2.3.1.181). Catalysed by lipoyl(octanoyl) transferase: lipB (Rta_03510).
(2) [Lipoyl-carrier protein E2]-N6-octanoyl-L-lysine => Enzyme N6-(dihydrolipoyl)lysine. [Lipoyl-carrier protein E2]-N6-octanoyl-L-lysine + [Fe-S] cluster scaffold protein carrying a [4Fe-4S]2+ cluster + 2 S-Adenosyl-L-methionine + 2 Reduced [2Fe-2S] ferredoxin + 8 H+ <=> Enzyme N6-(dihydrolipoyl)lysine + [Fe-S] cluster scaffold protein + 2 Hydrogen sulfide + 4 Fe2+ + 2 L-Methionine + 2 5'-Deoxyadenosine + 2 Oxidized [2Fe-2S] ferredoxin (R12423, EC 2.8.1.8). Catalysed by lipoyl synthase: lipA (Rta_03500).
(3) From the substrate of step 1: Octanoyl-[acp] => [Glycine cleavage system H]-N6-octanoyl-L-lysine. Octanoyl-[acp] + Glycine cleavage system H <=> [Glycine cleavage system H]-N6-octanoyl-L-lysine + Acyl-carrier protein (R12428, EC 2.3.1.181). Catalysed by lipoyl(octanoyl) transferase: lipB.
(4) [Glycine cleavage system H]-N6-octanoyl-L-lysine => Dihydrolipoylprotein. [Glycine cleavage system H]-N6-octanoyl-L-lysine + [Fe-S] cluster scaffold protein carrying a [4Fe-4S]2+ cluster + 2 S-Adenosyl-L-methionine + 2 Reduced [2Fe-2S] ferredoxin + 8 H+ <=> Dihydrolipoylprotein + [Fe-S] cluster scaffold protein + 2 Hydrogen sulfide + 4 Fe2+ + 2 L-Methionine + 2 5'-Deoxyadenosine + 2 Oxidized [2Fe-2S] ferredoxin (R12424, EC 2.8.1.8). Catalysed by lipoyl synthase: lipA.

Glutathione biosynthesis, glutamate => glutathione (module M00118, complete in this genome)
(1) L-Glutamate => gamma-L-Glutamyl-L-cysteine. ATP + L-Glutamate + L-Cysteine <=> ADP + Orthophosphate + gamma-L-Glutamyl-L-cysteine (R00894, EC 6.3.2.2). Catalysed by glutamate---cysteine ligase: Rta_02410, gshA (Rta_27580).
(2) gamma-L-Glutamyl-L-cysteine => Glutathione. ATP + gamma-L-Glutamyl-L-cysteine + Glycine <=> ADP + Orthophosphate + Glutathione (R00497, EC 6.3.2.3). Catalysed by glutathione synthase: gshB (Rta_02450).

Pimeloyl-ACP biosynthesis, BioC-BioH pathway, malonyl-ACP => pimeloyl-ACP (module M00572, partly present)
(1) Malonyl-[acyl-carrier protein] => Malonyl-[acp] methyl ester. S-Adenosyl-L-methionine + Malonyl-[acyl-carrier protein] <=> S-Adenosyl-L-homocysteine + Malonyl-[acp] methyl ester (R09543, EC 2.1.1.197). Catalysed by malonyl-CoA O-methyltransferase: Rta_33780.
(2) Malonyl-[acp] methyl ester => 3-Ketoglutaryl-[acp] methyl ester. Malonyl-[acp] methyl ester + Malonyl-[acyl-carrier protein] <=> 3-Ketoglutaryl-[acp] methyl ester + CO2 + Acyl-carrier protein (R10115, EC 2.3.1.179, 2.3.1.41). Catalysed by 3-oxoacyl-[acyl-carrier-protein] synthase I: fabB (Rta_02610); 3-oxoacyl-[acyl-carrier-protein] synthase II: fabF (Rta_28500).
(3) 3-Ketoglutaryl-[acp] methyl ester => 3-Hydroxyglutaryl-[acp] methyl ester. 3-Ketoglutaryl-[acp] methyl ester + NADPH + H+ <=> 3-Hydroxyglutaryl-[acp] methyl ester + NADP+ (R10116, EC 1.1.1.100). Catalysed by 3-oxoacyl-[acyl-carrier protein] reductase: Rta_02640, Rta_04930, Rta_14330, Rta_17220, Rta_22710, Rta_23110, fabG (Rta_28520), Rta_31880.
